Taurine and hypotaurine metabolism in Salmonella enterica subsp enterica serovar Enteritidis str 642046 4 7
Subsystem of AGORA2 Salmonella enterica subsp enterica serovar Enteritidis str 642046 4 7, a genome-scale metabolic model of Salmonella enterica subsp enterica serovar Enteritidis str 642046 4 7, version 2.01. It holds 3 reactions and 7 genes.

- L-cysteate(1-) + H+ => CO2 + Taurine in the cytosol. 3-Sulfoalanine Carboxy-Lyase (EC 4.1.1.15, 4.1.1.29), encoded by WP_000978691.1 or WP_001278580.1.
- L-arginine + Taurine <=> Ornithine + Taurocyamine in the cytosol. L-arginine:taurine amidinotransferase, encoded by WP_000130175.1 or SEEE4647_RS29510 or SEEE4647_RS26805 or SEEE4647_RS28640.
- H2O + Hypotaurine + NAD+ <=> H+ + NADH + Taurine in the cytosol. Hypotaurine:NAD+ Oxidoreductase, encoded by WP_000160778.1.